Protein export - Micromonospora sp. L5
KEGG pathway mil03060
Organism: Micromonospora sp. L5 (Prokaryotes > Bacteria > Actinomycetota > Micromonospora)
The steps and any description are KEGG's general ones. This genome's genes are matched to them by orthology.
Class: Genetic Information Processing > Folding, sorting and degradation

The protein export is the active transport of proteins from the cytoplasm to the exterior of the cell, or to the periplasmic compartment in Gram-negative bacteria. The sec dependent pathway is the general protein export system that transports newly synthesized proteins into or across the cell membrane. The translocation channel is formed from a conserved trimeric membrane protein complex, called the Sec61/SecY complex. The twin-arginine translocation (Tat) pathway is another protein transport system that transports folded proteins in bacteria, archaea, and chloroplasts. Many Tat systems comprise three functionally different membrane proteins, TatA, TatB, and TatC, but TatA and TatE seem to have overlapping functions, with TatA having by far the more important role.

Genes:
* ML5_0599: preprotein translocase, SecY subunit [K03076]
* ML5_0636: preprotein translocase, SecE subunit [K03073]
* ML5_3969: preprotein translocase, SecG subunit [K03075]
* ML5_2404: protein-export membrane protein SecD [K03072]
* ML5_2405: protein-export membrane protein SecF [K03074]
* ML5_2403: preprotein translocase, YajC subunit [K03210]
* ML5_3102: membrane protein insertase, YidC/Oxa1 family [K03217]
* ML5_6258: membrane protein insertase, YidC/Oxa1 family [K03217]
* ML5_1262: preprotein translocase, SecA subunit [K03070; EC 7.4.2.8]
* ML5_5521: SecA DEAD domain protein [K03070; EC 7.4.2.8]
* ML5_1626: signal recognition particle protein [K03106; EC 3.6.5.4]
* ffs (ML5_R0038): SRP RNA; RNA component of signal recognition particle [K01983]
* ML5_1621: signal recognition particle-docking protein FtsY [K03110]
* ML5_5428: sec-independent translocation protein mttA/Hcf106 [K03116]
* ML5_0914: hypothetical protein [K03117]
* ML5_5427: Sec-independent protein translocase, TatC subunit [K03118]
* ML5_1637: signal peptidase I [K03100; EC 3.4.21.89]
* ML5_1638: signal peptidase I [K03100; EC 3.4.21.89]
* ML5_3842: lipoprotein signal peptidase [K03101; EC 3.4.23.36]
* ML5_4207: lipoprotein signal peptidase [K03101; EC 3.4.23.36]
